Metabolic pathways - Citrobacter portucalensis (part 8 of 10)
KEGG pathway cpot01100
Organism: Citrobacter portucalensis (Prokaryotes > Bacteria > Enterobacteria > Citrobacter)
Genes are placed on KEGG's reference pathway by orthology. The organism may not use every step.

## Further reactions
- Deoxyadenosine <=> Adenine. Deoxyadenosine + Orthophosphate <=> Adenine + 2-Deoxy-D-ribose 1-phosphate (R02557, EC 2.4.2.1). Catalysed by purine-nucleoside phosphorylase: xapA; purine-nucleoside phosphorylase: deoD.
- ATP <=> dATP. ATP + Formate <=> dATP + CO2 + H2O (R11634, EC 1.1.98.6). Catalysed by ribonucleoside-triphosphate reductase (formate): nrdD.
- Methanesulfonic acid <=> Sulfite. Methanesulfonic acid + Reduced FMN + Oxygen <=> FMN + Sulfite + H2O + Formaldehyde (R10206, EC 1.14.14.34, 1.14.14.5). Catalysed by FMN reductase: ssuE (FOB25_03060); alkanesulfonate monooxygenase: ssuD (FOB25_03070).
- Dimethyl sulfide <=> Dimethyl sulfoxide. Dimethyl sulfide + Menaquinone + H2O <=> Dimethyl sulfoxide + Menaquinol (R09501, EC 1.8.5.3). Catalysed by anaerobic dimethyl sulfoxide reductase subunit A: dmsA (FOB25_03270); anaerobic dimethyl sulfoxide reductase subunit B: dmsB (FOB25_00190), dmsB (FOB25_03265); anaerobic dimethyl sulfoxide reductase subunit C: FOB25_03260.
- L-Methionine <=> Methanethiol. L-Methionine + H2O <=> Methanethiol + Ammonia + 2-Oxobutanoate (R00654, EC 4.4.1.11). Catalysed by methionine-gamma-lyase: megL (FOB25_12350).
- L-Methionine <=> L-Methionine S-oxide. L-Methionine + Thioredoxin disulfide + H2O <=> L-Methionine S-oxide + Thioredoxin (R02025, EC 1.8.4.14). Catalysed by L-methionine (R)-S-oxide reductase: FOB25_21630.
- Cob(I)yrinate a,c diamide <=> Adenosyl cobyrinate a,c diamide. Cob(I)yrinate a,c diamide + ATP <=> Adenosyl cobyrinate a,c diamide + Triphosphate (R05220, EC 2.5.1.17). Catalysed by cob(I)alamin adenosyltransferase: FOB25_14560; cob(I)alamin adenosyltransferase: cobO.
- 1-(5'-Phosphoribosyl)-5-amino-4-imidazolecarboxamide <=> 5-Amino-4-imidazolecarboxyamide. 1-(5'-Phosphoribosyl)-5-amino-4-imidazolecarboxamide + Diphosphate <=> 5-Amino-4-imidazolecarboxyamide + 5-Phospho-alpha-D-ribose 1-diphosphate (R04378, EC 2.4.2.7). Catalysed by adenine phosphoribosyltransferase: FOB25_05380.
- IMP <=> Inosine. ATP + Inosine <=> ADP + IMP (R01131, EC 2.7.1.73). Catalysed by inosine kinase: FOB25_05340.
- Hypoxanthine <=> Deoxyinosine. Deoxyinosine + Orthophosphate <=> Hypoxanthine + 2-Deoxy-D-ribose 1-phosphate (R02748, EC 2.4.2.1). Catalysed by purine-nucleoside phosphorylase: xapA; purine-nucleoside phosphorylase: deoD.
- IMP <=> Hypoxanthine. IMP + Diphosphate <=> Hypoxanthine + 5-Phospho-alpha-D-ribose 1-diphosphate (R01132, EC 2.4.2.8). Catalysed by hypoxanthine phosphoribosyltransferase: FOB25_02335, FOB25_06975.
- IMP <=> GMP. IMP + Ammonia + NADP+ <=> GMP + NADPH + H+ (R01134, EC 1.7.1.7). Catalysed by GMP reductase: FOB25_07120.
- Dimethylallyl diphosphate <=> tRNA containing 6-isopentenyladenosine. Dimethylallyl diphosphate + tRNA adenine <=> Diphosphate + tRNA containing 6-isopentenyladenosine (R01122, EC 2.5.1.75). Catalysed by tRNA dimethylallyltransferase: miaA (FOB25_08930).
- 3-Methyl-2-oxobutanoic acid <=> L-Valine. L-Valine + Pyruvate <=> 3-Methyl-2-oxobutanoic acid + L-Alanine (R01215, EC 2.6.1.66). Catalysed by valine--pyruvate aminotransferase: avtA (FOB25_12165); alanine-synthesizing transaminase: FOB25_18840.
- 2-Oxobutanoate <=> Propanoyl-CoA. 2-Oxobutanoate + CoA <=> Propanoyl-CoA + Formate (R06987, EC 2.3.1.54). Catalysed by formate C-acetyltransferase: pflB, tdcE.
- alpha-D-Glucose <=> D-Fructose (R00878, EC 5.3.1.5). Catalysed by xylose isomerase: xylA (FOB25_12185).
- D-Fructose <=> D-Fructose 6-phosphate. ATP + D-Fructose <=> ADP + D-Fructose 6-phosphate (R00760, EC 2.7.1.4). Catalysed by fructokinase: FOB25_05860, FOB25_10795, FOB25_22030.
- D-Fructose 1-phosphate <=> Glycerone phosphate. D-Fructose 1-phosphate <=> Glycerone phosphate + D-Glyceraldehyde (R02568, EC 4.1.2.13). Catalysed by fructose-bisphosphate aldolase, class II: FOB25_09430, FOB25_11810, FOB25_11815, fbaA; fructose-bisphosphate aldolase, class I: fbaB.
- D-Fructose 1-phosphate <=> D-Fructose 1,6-bisphosphate. ATP + D-Fructose 1-phosphate <=> ADP + D-Fructose 1,6-bisphosphate (R13203, EC 2.7.1.56). Catalysed by 1-phosphofructokinase: fruK (FOB25_19375).
- D-Mannose <=> D-Mannose 6-phosphate. Protein N(pi)-phospho-L-histidine + D-Mannose <=> Protein histidine + D-Mannose 6-phosphate (R02630, EC 2.7.1.191). Catalysed by mannose PTS system EIIAB component: manX (FOB25_21715); mannose PTS system EIIC component: FOB25_21710; mannose PTS system EIID component: FOB25_21705.
- D-Fructose <=> D-Fructose 1-phosphate. Protein N(pi)-phospho-L-histidine + D-Fructose <=> Protein histidine + D-Fructose 1-phosphate (R03232, EC 2.7.1.202). Catalysed by fructose PTS system EIIA component: FOB25_11795; fructose PTS system EIIB component: FOB25_11800; fructose PTS system EIIBC or EIIC component: FOB25_11805, fruA (FOB25_19380).
- alpha-D-Glucose <=> beta-D-Glucose (R01602, EC 5.1.3.3). Catalysed by aldose 1-epimerase: galM, FOB25_10610.
- beta-D-Glucose <=> beta-D-Glucose 6-phosphate. ATP + beta-D-Glucose <=> ADP + beta-D-Glucose 6-phosphate (R01600, EC 2.7.1.2). Catalysed by glucokinase: FOB25_18505.
- alpha-D-Glucose 6-phosphate <=> alpha-D-Glucose. Protein N(pi)-phospho-L-histidine + D-Glucose <=> Protein histidine + alpha-D-Glucose 6-phosphate (R02738, EC 2.7.1.199). Catalysed by sugar PTS system EIIA component: FOB25_18350; glucose PTS system EIICB or EIICBA component: ptsG (FOB25_02380); maltose/glucose PTS system EIICB component: FOB25_00395, FOB25_16305.
- CTP <=> CMP. CTP + H2O <=> CMP + Diphosphate (R00515, EC 3.6.1.65, 3.6.1.9). Catalysed by nucleoside triphosphate diphosphatase: mazG; (d)CTP diphosphatase: FOB25_01465.
- CMP <=> Cytosine. CMP + H2O <=> Cytosine + D-Ribose 5-phosphate (R00510, EC 3.2.2.10). Catalysed by pyrimidine/purine-5'-nucleotide nucleosidase: ppnN.
- CMP <=> Cytidine. CMP + H2O <=> Cytidine + Orthophosphate (R00511, EC 3.1.3.5). Catalysed by 5'-nucleotidase: nagD; 5'/3'-nucleotidase: surE; 5'-nucleotidase / UDP-sugar diphosphatase: FOB25_05325.
- Cytidine <=> Uridine. Cytidine + H2O <=> Uridine + Ammonia (R01878, EC 3.5.4.5). Catalysed by cytidine deaminase: cdd (FOB25_19475).
- Uridine <=> Uracil. Uridine + H2O <=> Uracil + D-Ribose (R01080, EC 3.2.2.3, 3.2.2.8). Catalysed by pyrimidine-specific ribonucleoside hydrolase: rihA (FOB25_04480); non-specific riboncleoside hydrolase: rihC (FOB25_07505).
- Uracil <=> Cytosine. Cytosine + H2O <=> Uracil + Ammonia (R00974, EC 3.5.4.1). Catalysed by cytosine/creatinine deaminase: FOB25_13875.
- Cytidine <=> Cytosine. Cytidine + H2O <=> Cytosine + D-Ribose (R02137, EC 3.2.2.8). Catalysed by pyrimidine-specific ribonucleoside hydrolase: rihA; non-specific riboncleoside hydrolase: rihC.
- Cytidine <=> Cytosine. Cytidine + Orthophosphate <=> Cytosine + alpha-D-Ribose 1-phosphate (R02296, EC 2.4.2.2). Catalysed by purine/pyrimidine-nucleoside phosphorylase: ppnP.
- CMP <=> Cytidine. ATP + Cytidine <=> ADP + CMP (R00513, EC 2.7.1.48). Catalysed by uridine kinase: FOB25_20105.
- CMP <=> Cytidine. UTP + Cytidine <=> UDP + CMP (R00516). Catalysed by uridine kinase: FOB25_20105.
- CMP <=> Cytidine. GTP + Cytidine <=> GDP + CMP (R00517, EC 2.7.1.48). Catalysed by uridine kinase: FOB25_20105.
- CMP <=> Cytidine. dATP + Cytidine <=> dADP + CMP (R01548). Catalysed by uridine kinase: FOB25_20105.
- CMP <=> Cytidine. dGTP + Cytidine <=> dGDP + CMP (R02091). Catalysed by uridine kinase: FOB25_20105.
- CMP <=> Cytidine. dCTP + Cytidine <=> dCDP + CMP (R02371). Catalysed by uridine kinase: FOB25_20105.
- CMP <=> Cytidine. dUTP + Cytidine <=> dUDP + CMP (R02372). Catalysed by uridine kinase: FOB25_20105.
- CDP <=> CMP. ATP + CMP <=> ADP + CDP (R00512, EC 2.7.4.25). Catalysed by CMP/dCMP kinase: FOB25_03200.
- dCTP <=> dCMP. dCTP + H2O <=> dCMP + Diphosphate (R01668, EC 3.6.1.65). Catalysed by (d)CTP diphosphatase: FOB25_01465.
- dCTP <=> dUTP. dCTP + H2O <=> dUTP + Ammonia (R02325, EC 3.5.4.13). Catalysed by dCTP deaminase: FOB25_20110.
- dUDP <=> dUMP. ATP + dUMP <=> ADP + dUDP (R02098, EC 2.7.4.9). Catalysed by dTMP kinase: FOB25_02395.
- dUTP <=> UTP. UTP + Formate <=> dUTP + CO2 + H2O (R11635, EC 1.1.98.6). Catalysed by ribonucleoside-triphosphate reductase (formate): nrdD.
- CTP <=> dCTP. CTP + Formate <=> dCTP + CO2 + H2O (R11636, EC 1.1.98.6). Catalysed by ribonucleoside-triphosphate reductase (formate): nrdD.
- (S)-5-Amino-3-oxohexanoic acid <=> L-3-Aminobutyryl-CoA. (S)-5-Amino-3-oxohexanoic acid + Acetyl-CoA <=> L-3-Aminobutyryl-CoA + Acetoacetate (R10564, EC 2.3.1.247). Catalysed by 3-keto-5-aminohexanoate cleavage enzyme: FOB25_04085.
- L-Serine <=> D-Serine (R00589, EC 5.1.1.10). Catalysed by amino-acid racemase: FOB25_15970; amino-acid racemase: FOB25_22975.
- D-Serine <=> Pyruvate. D-Serine <=> Pyruvate + Ammonia (R00221, EC 4.3.1.18). Catalysed by D-serine dehydratase: dsdA (FOB25_11500).
- L-Serine <=> Dehydroalanine. L-Serine <=> Dehydroalanine + H2O (R00590, EC 4.3.1.17). Catalysed by L-serine dehydratase: tdcG, FOB25_16205, sdaA.
- L-Serine <=> 5,10-Methylenetetrahydromethanopterin. L-Serine + 5,6,7,8-Tetrahydromethanopterin <=> 5,10-Methylenetetrahydromethanopterin + Glycine + H2O (R09099, EC 2.1.2.1). Catalysed by glycine hydroxymethyltransferase: FOB25_17715.
- D-Glycerate <=> 2-Hydroxy-3-oxopropanoate. D-Glycerate + NAD+ <=> 2-Hydroxy-3-oxopropanoate + NADH + H+ (R01745, EC 1.1.1.60). Catalysed by 2-hydroxy-3-oxopropionate reductase: FOB25_14290.
- D-Glycerate <=> 2-Hydroxy-3-oxopropanoate. D-Glycerate + NADP+ <=> 2-Hydroxy-3-oxopropanoate + NADPH + H+ (R01747, EC 1.1.1.60). Catalysed by 2-hydroxy-3-oxopropionate reductase: FOB25_14290.
- Chitin <=> N-Acetyl-D-glucosamine. Chitin + H2O <=> N-Acetyl-D-glucosamine + Chitin (R01206, EC 3.2.1.14). Catalysed by chitinase: FOB25_01555.
- Chitin <=> Chitobiose. Chitin + H2O <=> Chitobiose + Chitin (R02334, EC 3.2.1.14). Catalysed by chitinase: FOB25_01555.
- Chitobiose <=> N-Acetyl-D-glucosamine. Chitobiose + H2O <=> 2 N-Acetyl-D-glucosamine (R00022, EC 3.2.1.52). Catalysed by beta-N-acetylhexosaminidase: nagZ (FOB25_01930).
- Uroporphyrinogen I <=> Coproporphyrinogen I. Uroporphyrinogen I <=> Coproporphyrinogen I + 4 CO2 (R04972, EC 4.1.1.37). Catalysed by uroporphyrinogen decarboxylase: hemE.
- Heme <=> Heme O. Heme + H2O + trans,trans-Farnesyl diphosphate <=> Heme O + Diphosphate (R07411, EC 2.5.1.141). Catalysed by heme o synthase: cyoE (FOB25_05635).
- Hydroxyproline <=> L-1-Pyrroline-3-hydroxy-5-carboxylate. Hydroxyproline + NAD+ <=> L-1-Pyrroline-3-hydroxy-5-carboxylate + NADH + H+ (R03291, EC 1.5.1.2). Catalysed by pyrroline-5-carboxylate reductase: proC.
- Hydroxyproline <=> L-1-Pyrroline-3-hydroxy-5-carboxylate. Hydroxyproline + NADP+ <=> L-1-Pyrroline-3-hydroxy-5-carboxylate + NADPH + H+ (R03293, EC 1.5.1.2). Catalysed by pyrroline-5-carboxylate reductase: proC.
- alpha-D-Ribose 1-phosphate <=> D-Ribose 5-phosphate (R01057, EC 5.4.2.2, 5.4.2.7). Catalysed by phosphoglucomutase: FOB25_04250; phosphopentomutase: deoB (FOB25_07725).
- UMP <=> UTP. UTP + H2O <=> UMP + Diphosphate (R00662, EC 3.6.1.9). Catalysed by nucleoside triphosphate diphosphatase: mazG.
- UMP <=> Uridine. UMP + H2O <=> Uridine + Orthophosphate (R00963, EC 3.1.3.5). Catalysed by 5'-nucleotidase: nagD; 5'/3'-nucleotidase: surE; 5'-nucleotidase / UDP-sugar diphosphatase: FOB25_05325.
- UMP <=> Uracil. UMP + Diphosphate <=> Uracil + 5-Phospho-alpha-D-ribose 1-diphosphate (R00966, EC 2.4.2.9). Catalysed by uracil phosphoribosyltransferase: FOB25_18015.
- UMP <=> Uridine. UTP + Uridine <=> UDP + UMP (R00967). Catalysed by uridine kinase: FOB25_20105.
- UMP <=> Uridine. GTP + Uridine <=> GDP + UMP (R00968, EC 2.7.1.48). Catalysed by uridine kinase: FOB25_20105.
- UMP <=> Uridine. ITP + Uridine <=> IDP + UMP (R00970). Catalysed by uridine kinase: FOB25_20105.
- UMP <=> Uridine. dGTP + Uridine <=> dGDP + UMP (R01880). Catalysed by uridine kinase: FOB25_20105.
- UMP <=> Uridine. dTTP + Uridine <=> dTDP + UMP (R02097). Catalysed by uridine kinase: FOB25_20105.
- UMP <=> Uridine. dCTP + Uridine <=> dCDP + UMP (R02327). Catalysed by uridine kinase: FOB25_20105.
- UMP <=> Uridine. dUTP + Uridine <=> dUDP + UMP (R02332). Catalysed by uridine kinase: FOB25_20105.
- UMP <=> Uracil. UMP + H2O <=> Uracil + D-Ribose 5-phosphate (R12955, EC 3.2.2.10). Catalysed by pyrimidine/purine-5'-nucleotide nucleosidase: ppnN.
- Riboflavin <=> FMN. FMN + H2O <=> Riboflavin + Orthophosphate (R00548, EC 3.1.3.102, 3.1.3.2). Catalysed by acid phosphatase (class B): aphA (FOB25_09580); FMN hydrolase / 5-amino-6-(5-phospho-D-ribitylamino)uracil phosphatase: FOB25_03430; FMN hydrolase / 5-amino-6-(5-phospho-D-ribitylamino)uracil phosphatase: yigB.
- Thiamin diphosphate <=> Thiamin monophosphate. Thiamin diphosphate + H2O <=> Thiamin monophosphate + Orthophosphate (R00615, EC 3.6.1.-). Catalysed by ribosome biogenesis GTPase / thiamine phosphate phosphatase: rsgA.
- Thiamin diphosphate <=> Thiamin triphosphate. Thiamin diphosphate + ADP <=> Thiamin triphosphate + AMP (R11319, EC 2.7.4.3). Catalysed by adenylate kinase: FOB25_05355.
- Inositol 1-phosphate <=> myo-Inositol. Inositol 1-phosphate + H2O <=> myo-Inositol + Orthophosphate (R01185, EC 3.1.3.25). Catalysed by myo-inositol-1(or 4)-monophosphatase: suhB.
- myo-Inositol <=> 2,4,6/3,5-Pentahydroxycyclohexanone. myo-Inositol + NAD+ <=> 2,4,6/3,5-Pentahydroxycyclohexanone + NADH + H+ (R01183, EC 1.1.1.18). Catalysed by myo-inositol 2-dehydrogenase / D-chiro-inositol 1-dehydrogenase: iolG (FOB25_17215).
- 2,4,6/3,5-Pentahydroxycyclohexanone <=> 3D-3,5/4-Trihydroxycyclohexane-1,2-dione. 2,4,6/3,5-Pentahydroxycyclohexanone <=> 3D-3,5/4-Trihydroxycyclohexane-1,2-dione + H2O (R02782, EC 4.2.1.44). Catalysed by inosose dehydratase: iolE (FOB25_17245).
- 3D-3,5/4-Trihydroxycyclohexane-1,2-dione <=> 5-Deoxy-D-glucuronate. 3D-3,5/4-Trihydroxycyclohexane-1,2-dione + H2O <=> 5-Deoxy-D-glucuronate (R08603, EC 3.7.1.22). Catalysed by 3D-(3,5/4)-trihydroxycyclohexane-1,2-dione acylhydrolase (decyclizing): iolD (FOB25_17210).
- 5-Deoxy-D-glucuronate <=> 2-Deoxy-5-keto-D-gluconic acid (R08503, EC 5.3.1.30). Catalysed by 5-deoxy-glucuronate isomerase: iolB (FOB25_17250).
- Menaquinone <=> Menaquinol. Menaquinone + H+ + NADH <=> Menaquinol + NAD+ (R02964, EC 1.6.5.2). Catalysed by NAD(P)H dehydrogenase (quinone): wrbA (FOB25_02780); NAD(P)H dehydrogenase (quinone): FOB25_08750.
- 2-Polyprenyl-6-methoxyphenol <=> 2-Polyprenyl-6-methoxy-1,4-benzoquinone. 2-Polyprenyl-6-methoxyphenol + Oxygen <=> 2-Polyprenyl-6-methoxy-1,4-benzoquinone + H2O (R08773, EC 1.14.13.-). Catalysed by 2-octaprenyl-6-methoxyphenol hydroxylase: ubiH.
- 2-Polyprenyl-6-methoxy-1,4-benzoquinone <=> 2-Polyprenyl-3-methyl-6-methoxy-1,4-benzoquinone. 2-Polyprenyl-6-methoxy-1,4-benzoquinone + S-Adenosyl-L-methionine <=> 2-Polyprenyl-3-methyl-6-methoxy-1,4-benzoquinone + S-Adenosyl-L-homocysteine (R08774). Catalysed by demethylmenaquinone methyltransferase / 2-methoxy-6-polyprenyl-1,4-benzoquinol methylase: ubiE.
- 2-Polyprenyl-3-methyl-6-methoxy-1,4-benzoquinone <=> 2-Polyprenyl-3-methyl-5-hydroxy-6-methoxy-1,4-benzoquinone. 2-Polyprenyl-3-methyl-6-methoxy-1,4-benzoquinone + Reduced acceptor + Oxygen <=> 2-Polyprenyl-3-methyl-5-hydroxy-6-methoxy-1,4-benzoquinone + Acceptor + H2O (R08775, EC 1.14.13.-). Catalysed by 3-demethoxyubiquinol 3-hydroxylase: ubiF.
- Links Ubiquinol and Ubiquinone. 2 Ubiquinol + Oxygen + 4 H+ <=> 2 Ubiquinone + 2 H2O + 4 H+ (R11325, EC 7.1.1.7). Catalysed by cytochrome bd ubiquinol oxidase subunit I: cydA (FOB25_03995), appC (FOB25_06295), FOB25_23045; cytochrome bd ubiquinol oxidase subunit II: FOB25_03990, FOB25_06300, cydB (FOB25_23040).
- Links Ubiquinol and Ubiquinone. 2 Ubiquinol + Oxygen + 8 H+ <=> 2 Ubiquinone + 2 H2O + 8 H+ (R11335, EC 7.1.1.3). Catalysed by cytochrome o ubiquinol oxidase subunit II: FOB25_05615; cytochrome o ubiquinol oxidase subunit I: FOB25_05620.
- L-Homocysteine <=> L-Methionine. S-Methyl-L-methionine + L-Homocysteine <=> 2 L-Methionine (R11063, EC 2.1.1.10). Catalysed by homocysteine S-methyltransferase: mmuM (FOB25_06020).
- meso-2,6-Diaminoheptanedioate <=> UDP-N-acetylmuramoyl-L-alanyl-gamma-D-glutamyl-meso-2,6-diaminopimelate. ATP + UDP-N-acetylmuramoyl-L-alanyl-D-glutamate + meso-2,6-Diaminoheptanedioate <=> ADP + Orthophosphate + UDP-N-acetylmuramoyl-L-alanyl-gamma-D-glutamyl-meso-2,6-diaminopimelate (R02788, EC 6.3.2.13). Catalysed by UDP-N-acetylmuramoyl-L-alanyl-D-glutamate--2,6-diaminopimelate ligase: murE (FOB25_07210).
- UDP-N-acetylmuramoyl-L-alanyl-gamma-D-glutamyl-meso-2,6-diaminopimelate <=> UDP-N-acetylmuramoyl-L-alanyl-D-glutamyl-6-carboxy-L-lysyl-D-alanyl-D-alanine. ATP + UDP-N-acetylmuramoyl-L-alanyl-gamma-D-glutamyl-meso-2,6-diaminopimelate + D-Alanyl-D-alanine <=> ADP + Orthophosphate + UDP-N-acetylmuramoyl-L-alanyl-D-glutamyl-6-carboxy-L-lysyl-D-alanyl-D-alanine (R04617, EC 6.3.2.10). Catalysed by UDP-N-acetylmuramoyl-tripeptide--D-alanyl-D-alanine ligase: murF (FOB25_07205).
- UDP-N-acetylmuramoyl-L-alanyl-D-glutamyl-6-carboxy-L-lysyl-D-alanyl-D-alanine <=> Undecaprenyl-diphospho-N-acetylmuramoyl-L-alanyl-D-glutamyl-meso-2,6-diaminopimeloyl-D-alanyl-D-alanine. UDP-N-acetylmuramoyl-L-alanyl-D-glutamyl-6-carboxy-L-lysyl-D-alanyl-D-alanine + di-trans,poly-cis-Undecaprenyl phosphate <=> UMP + Undecaprenyl-diphospho-N-acetylmuramoyl-L-alanyl-D-glutamyl-meso-2,6-diaminopimeloyl-D-alanyl-D-alanine (R05630, EC 2.7.8.13). Catalysed by phospho-N-acetylmuramoyl-pentapeptide-transferase: mraY (FOB25_07200).
- Undecaprenyl-diphospho-N-acetylmuramoyl-L-alanyl-D-glutamyl-meso-2,6-diaminopimeloyl-D-alanyl-D-alanine <=> Undecaprenyl-diphospho-N-acetylmuramoyl-(N-acetylglucosamine)-L-alanyl-D-glutamyl-meso-2,6-diaminopimeloyl-D-alanyl-D-alanine. Undecaprenyl-diphospho-N-acetylmuramoyl-L-alanyl-D-glutamyl-meso-2,6-diaminopimeloyl-D-alanyl-D-alanine + UDP-N-acetyl-alpha-D-glucosamine <=> Undecaprenyl-diphospho-N-acetylmuramoyl-(N-acetylglucosamine)-L-alanyl-D-glutamyl-meso-2,6-diaminopimeloyl-D-alanyl-D-alanine + UDP (R05032, EC 2.4.1.227). Catalysed by UDP-N-acetylglucosamine--N-acetylmuramyl-(pentapeptide) pyrophosphoryl-undecaprenol N-acetylglucosamine transferase: murG (FOB25_07185).
- UDP-glucose <=> D-Glucose 1-phosphate. UDP-glucose + H2O <=> UMP + D-Glucose 1-phosphate (R00287, EC 3.6.1.9). Catalysed by nucleoside triphosphate diphosphatase: mazG.
- Sucrose <=> D-Glucose + D-Fructose. Sucrose + H2O <=> D-Fructose + D-Glucose (R00801, EC 3.2.1.20, 3.2.1.26). Catalysed by alpha-glucosidase: malZ (FOB25_05795); beta-fructofuranosidase: FOB25_22035.
- alpha,alpha-Trehalose <=> D-Glucose. alpha,alpha-Trehalose + H2O <=> 2 D-Glucose (R00010, EC 3.2.1.28). Catalysed by alpha,alpha-trehalase: treF (FOB25_12430), FOB25_21950.
- UDP-glucose <=> alpha,alpha'-Trehalose 6-phosphate. UDP-glucose + alpha-D-Glucose 6-phosphate <=> UDP + alpha,alpha'-Trehalose 6-phosphate (R02737, EC 2.4.1.15). Catalysed by trehalose 6-phosphate synthase: otsA (FOB25_21305).
- alpha,alpha'-Trehalose 6-phosphate <=> D-Glucose. H2O + alpha,alpha'-Trehalose 6-phosphate <=> D-Glucose + D-Glucose 6-phosphate (R00837, EC 3.2.1.93). Catalysed by trehalose-6-phosphate hydrolase: treC (FOB25_08575).
- alpha,alpha'-Trehalose 6-phosphate <=> alpha,alpha-Trehalose. alpha,alpha'-Trehalose 6-phosphate + H2O <=> alpha,alpha-Trehalose + Orthophosphate (R02778, EC 3.1.3.12). Catalysed by trehalose 6-phosphate phosphatase: otsB (FOB25_21300).
- Cellobiose <=> D-Glucose. Cellobiose + H2O <=> 2 D-Glucose (R00306, EC 3.2.1.21). Catalysed by beta-glucosidase: bglX.
- Cellodextrin <=> Cellobiose. Cellodextrin + (n-2) H2O <=> (n-2) D-Glucose + Cellobiose (R02887, EC 3.2.1.21). Catalysed by beta-glucosidase: bglX.
- beta-D-Glucoside <=> D-Glucose. beta-D-Glucoside + H2O <=> D-Glucose + ROH (R03527, EC 3.2.1.21). Catalysed by beta-glucosidase: bglX.
- D-Glucarate <=> 5-Dehydro-4-deoxy-D-glucarate. D-Glucarate <=> 5-Dehydro-4-deoxy-D-glucarate + H2O (R02752, EC 4.2.1.40). Catalysed by glucarate dehydratase: gudD (FOB25_16260).
- 5-Dehydro-4-deoxy-D-glucarate <=> 2-Hydroxy-3-oxopropanoate. 5-Dehydro-4-deoxy-D-glucarate <=> Pyruvate + 2-Hydroxy-3-oxopropanoate (R02754, EC 4.1.2.20). Catalysed by 2-dehydro-3-deoxyglucarate aldolase: garL.
- D-Glucarate <=> 2-Dehydro-3-deoxy-D-glucarate. D-Glucarate <=> 2-Dehydro-3-deoxy-D-glucarate + H2O (R08056, EC 4.2.1.40). Catalysed by glucarate dehydratase: gudD.
- L-Xylulose <=> L-Xylulose 1-phosphate. ATP + L-Xylulose <=> ADP + L-Xylulose 1-phosphate (R01902, EC 2.7.1.5). Catalysed by rhamnulokinase: rhaB (FOB25_10480).
- L-Xylulose 1-phosphate <=> Glycolaldehyde. L-Xylulose 1-phosphate <=> Glycerone phosphate + Glycolaldehyde (R01785, EC 4.1.2.19). Catalysed by rhamnulose-1-phosphate aldolase: rhaD (FOB25_10490).
- L-Arabinose <=> L-Ribulose (R01761, EC 5.3.1.4). Catalysed by L-arabinose isomerase: araA (FOB25_07340).
- O-Succinyl-L-homoserine <=> 2-Oxobutanoate. O-Succinyl-L-homoserine + H2O <=> 2-Oxobutanoate + Succinate + Ammonia (R00999, EC 2.5.1.48). Catalysed by cystathionine gamma-synthase: metB.
- O-Succinyl-L-homoserine <=> L-Homocysteine. O-Succinyl-L-homoserine + Hydrogen sulfide <=> L-Homocysteine + Succinate (R01288, EC 2.5.1.48). Catalysed by cystathionine gamma-synthase: metB.
- Indolepyruvate <=> Indole-3-acetaldehyde. Indolepyruvate <=> Indole-3-acetaldehyde + CO2 (R01974, EC 4.1.1.74). Catalysed by indolepyruvate decarboxylase: FOB25_18495.
- Phenylacetyl-CoA <=> Phenylacetic acid. Phenylacetyl-CoA + H2O <=> Phenylacetic acid + CoA (R09840, EC 3.1.2.-). Catalysed by acyl-CoA thioesterase: paaI (FOB25_01980).
- 3-Hydroxyanthranilate <=> Cinnavalininate. 2 3-Hydroxyanthranilate + 4 Oxygen <=> Cinnavalininate + 2 Superoxide + 2 Hydrogen peroxide + 2 H+ (R02670, EC 1.11.1.21, 1.11.1.6). Catalysed by catalase: katE (FOB25_01325); catalase-peroxidase: katG.
- Nicotinate D-ribonucleotide <=> Nicotinate. Nicotinate D-ribonucleotide + Diphosphate + ADP + Orthophosphate <=> Nicotinate + 5-Phospho-alpha-D-ribose 1-diphosphate + ATP + H2O + H+ (R01724, EC 6.3.4.21). Catalysed by nicotinate phosphoribosyltransferase: pncB (FOB25_03090).
- Nicotinate <=> Nicotinamide. Nicotinamide + H2O <=> Nicotinate + Ammonia (R01268, EC 3.5.1.19). Catalysed by nicotinamidase/pyrazinamidase: pncA (FOB25_01510).
- Nicotinate D-ribonucleotide <=> Deamino-NAD+. Deamino-NAD+ + H2O <=> AMP + Nicotinate D-ribonucleotide (R03004, EC 3.6.1.22, 3.6.1.9). Catalysed by NAD+ diphosphatase: nudC (FOB25_09955); nucleoside triphosphate diphosphatase: mazG.
- Nicotinate D-ribonucleotide <=> Nicotinate D-ribonucleoside. Nicotinate D-ribonucleotide + H2O <=> Nicotinate D-ribonucleoside + Orthophosphate (R03346, EC 3.1.3.5). Catalysed by 5'-nucleotidase: nagD; 5'/3'-nucleotidase: surE; 5'-nucleotidase / UDP-sugar diphosphatase: FOB25_05325.
- Nicotinate D-ribonucleoside <=> Nicotinate. Nicotinate D-ribonucleoside + Orthophosphate <=> Nicotinate + alpha-D-Ribose 1-phosphate + H+ (R02295, EC 2.4.2.1). Catalysed by purine-nucleoside phosphorylase: xapA; purine-nucleoside phosphorylase: deoD.
- NAD+ <=> NADP+. ATP + NAD+ <=> ADP + NADP+ (R00104, EC 2.7.1.23). Catalysed by NAD+ kinase: nadK (FOB25_17375).
- NAD+ <=> NADP+. NADPH + NAD+ <=> NADP+ + NADH (R00112, EC 1.6.1.1). Catalysed by NAD(P) transhydrogenase: FOB25_10145.
- NAD+ <=> Nicotinamide. NAD+ + Histone N6-acetyl-L-lysine + H2O <=> Nicotinamide + Histone-L-lysine + O-Acetyl-ADP-ribose + H+ (R10633, EC 2.3.1.286). Catalysed by NAD-dependent protein deacetylase/lipoamidase: cobB (FOB25_01855).
- NAD+ <=> Nicotinamide. NAD+ + Protein N6-acetyl-L-lysine + H2O <=> Nicotinamide + Protein lysine + O-Acetyl-ADP-ribose + H+ (R10634, EC 2.3.1.286). Catalysed by NAD-dependent protein deacetylase/lipoamidase: cobB.
- NAD+ <=> NADP+. NADPH + NAD+ + H+ <=> NADP+ + NADH + H+ (R13176, EC 7.1.1.1). Catalysed by proton-translocating NAD(P)+ transhydrogenase subunit alpha: pntA (FOB25_00305); proton-translocating NAD(P)+ transhydrogenase subunit beta: pntB (FOB25_00300).
- dGDP <=> dGTP. dGTP + Pyruvate <=> dGDP + Phosphoenolpyruvate (R01858, EC 2.7.1.40). Catalysed by pyruvate kinase: pykF, pyk.
- dGDP <=> dGMP. ATP + dGMP <=> ADP + dGDP (R02090, EC 2.7.4.8). Catalysed by guanylate kinase: FOB25_11860.
- dCDP <=> dCMP. ATP + dCMP <=> ADP + dCDP (R01665, EC 2.7.4.25). Catalysed by CMP/dCMP kinase: FOB25_03200.
- L-Galactonate <=> D-Tagaturonate. L-Galactonate + NAD+ <=> D-Tagaturonate + NADH + H+ (R12146, EC 1.1.1.414). Catalysed by L-galactonate 5-dehydrogenase: FOB25_07880.
- L-Alanine <=> D-Alanine (R00401, EC 5.1.1.1). Catalysed by alanine racemase: alr (FOB25_09590), dadX (FOB25_21885).
- Formate <=> CO2. Formate + NAD+ <=> H+ + CO2 + NADH (R00519, EC 1.17.1.9). Catalysed by formate dehydrogenase major subunit: fdnG (FOB25_10540); formate dehydrogenase iron-sulfur subunit: fdxH (FOB25_10545); formate dehydrogenase subunit gamma: fdoI (FOB25_10550).
- L-Arginine <=> D-Arginine (R00567, EC 5.1.1.10). Catalysed by amino-acid racemase: FOB25_15970; amino-acid racemase: FOB25_22975.
- Indole <=> L-Tryptophan. L-Serine + Indole <=> L-Tryptophan + H2O (R00674, EC 4.2.1.20). Catalysed by tryptophan synthase alpha chain: trpA; tryptophan synthase beta chain: trpB.
- 3-Dehydroshikimate <=> Shikimate. Shikimate + NAD+ <=> 3-Dehydroshikimate + NADH + H+ (R06847, EC 1.1.1.282). Catalysed by quinate/shikimate dehydrogenase: ydiB.
- Pyridoxal phosphate <=> Pyridoxamine phosphate. Pyridoxamine phosphate + H2O + Oxygen <=> Pyridoxal phosphate + Ammonia + Hydrogen peroxide (R00277, EC 1.4.3.5). Catalysed by pyridoxamine 5'-phosphate oxidase: pdxH.
- Pyridoxamine phosphate <=> Pyridoxamine. ATP + Pyridoxamine <=> ADP + Pyridoxamine phosphate (R02493, EC 2.7.1.35). Catalysed by pyridoxine kinase: pdxY, pdxK.
- D-Glucono-1,5-lactone <=> D-Glucose. D-Glucose + Ubiquinone <=> D-Glucono-1,5-lactone + Ubiquinol (R06620, EC 1.1.5.2). Catalysed by quinoprotein glucose dehydrogenase: FOB25_06980.
- D-Gluconic acid <=> 6-Phospho-D-gluconate. ATP + D-Gluconic acid <=> ADP + 6-Phospho-D-gluconate (R01737, EC 2.7.1.12). Catalysed by gluconokinase: gntK (FOB25_12845).
- 2-Dehydro-3-deoxy-D-gluconate <=> (4S)-4,6-Dihydroxy-2,5-dioxohexanoate. 2-Dehydro-3-deoxy-D-gluconate + NAD+ <=> (4S)-4,6-Dihydroxy-2,5-dioxohexanoate + NADH + H+ (R01542, EC 1.1.1.127). Catalysed by 2-dehydro-3-deoxy-D-gluconate 5-dehydrogenase: kduD (FOB25_01305), kduD (FOB25_15955).
- O-Phospho-L-serine <=> L-Cysteine. O-Phospho-L-serine + Hydrogen sulfide <=> L-Cysteine + Orthophosphate (R07274, EC 2.5.1.47). Catalysed by cysteine synthase: FOB25_05530, cysK.
- Thiamine <=> Thiamin monophosphate. ATP + Thiamine <=> ADP + Thiamin monophosphate (R02134, EC 2.7.1.89). Catalysed by thiamine kinase: thiK (FOB25_01935).
- Thymine <=> Thymidine. Thymidine + Orthophosphate <=> Thymine + 2-Deoxy-D-ribose 1-phosphate (R01570, EC 2.4.2.2, 2.4.2.4). Catalysed by thymidine phosphorylase: deoA (FOB25_07730); purine/pyrimidine-nucleoside phosphorylase: ppnP.
- Thymidine <=> dTMP. ATP + Thymidine <=> ADP + dTMP (R01567, EC 2.7.1.21). Catalysed by thymidine kinase: FOB25_22280.
- dTTP <=> dTMP. dTTP + H2O <=> dTMP + Diphosphate (R11323, EC 3.6.1.9). Catalysed by nucleoside triphosphate diphosphatase: mazG.
- dTMP <=> Thymine. dTMP + H2O <=> Thymine + 2-Deoxy-D-ribose 1-phosphate (R12956, EC 3.2.2.10). Catalysed by pyrimidine/purine-5'-nucleotide nucleosidase: ppnN.
- Thymidine <=> dTMP. dTMP + H2O <=> Thymidine + Orthophosphate (R01569, EC 3.1.3.5, 3.1.3.89). Catalysed by 5'-nucleotidase: nagD; 5'/3'-nucleotidase: surE; 5'-deoxynucleotidase: FOB25_18835; 5'-nucleotidase / UDP-sugar diphosphatase: FOB25_05325.
- 7,8-Diaminononanoate <=> 8-Amino-7-(carboxyamino)nonanoate. 7,8-Diaminononanoate + CO2 <=> 8-Amino-7-(carboxyamino)nonanoate (R12933, EC 6.3.3.3). Catalysed by dethiobiotin synthetase: bioD.
- 3-Hydroxypimeloyl-CoA <=> 3-Oxopimeloyl-CoA. 3-Hydroxypimeloyl-CoA + NAD+ <=> 3-Oxopimeloyl-CoA + NADH + H+ (R05305, EC 1.1.1.35). Catalysed by 3-hydroxyacyl-CoA dehydrogenase / enoyl-CoA hydratase / 3-hydroxybutyryl-CoA epimerase: fadJ; 3-hydroxyacyl-CoA dehydrogenase / enoyl-CoA hydratase / 3-hydroxybutyryl-CoA epimerase / enoyl-CoA isomerase: fadB.
- 3-Oxopimeloyl-CoA <=> Glutaryl-CoA. 3-Oxopimeloyl-CoA + CoA <=> Glutaryl-CoA + Acetyl-CoA (R05586, EC 2.3.1.16). Catalysed by acetyl-CoA acyltransferase: fadA, fadI.
